One subsystem of AGORA2 Helicobacter pylori Hp P 15, a genome-scale metabolic model of Helicobacter pylori Hp P 15, version 2.01: 4 reactions and 2 genes.
Reactions are grouped by the subsystem they have in other AGORA2 strains.

1. Coniferyl aldehyde:NADP oxidoreductase
   Coniferaldehyde + H2O + NADP+ <=> Ferulate + 2 H+ + NADPH  (cytoplasm)
   Genes: WP_000418335.1 or AYS72_RS02870

2. Coniferyl aldehyde:NAD oxidoreductase
   Coniferaldehyde + H2O + NAD+ <=> Ferulate + 2 H+ + NADH  (cytoplasm)
   Genes: AYS72_RS02870 or WP_000418335.1

3. sinapoyl aldehyde:NADP oxidoreductase
   H2O + NADP+ + Sinapaldehyde <=> 2 H+ + NADPH + Sinapate  (cytoplasm)
   Genes: WP_000418335.1 or AYS72_RS02870

4. sinapoyl aldehyde:NAD oxidoreductase
   H2O + NAD+ + Sinapaldehyde <=> 2 H+ + NADH + Sinapate  (cytoplasm)
   Genes: AYS72_RS02870 or WP_000418335.1

Genes: WP_000418335.1, AYS72_RS02870

Subsystem: Phenylpropanoid biosynthesis